One subsystem of Path2Models BMID000000142800, a genome-scale metabolic model of Dehalobacter sp. CF: 8 reactions and 12 genes.
The model assigns no subsystems; reactions are grouped by the KEGG pathway of their KEGG reaction, so a group may be only a fragment of its pathway. Arrows are two-way because the pipeline did not curate directions.

- H(+) + malonyl-CoA(5-) + ADP + phosphate <=> acetyl-CoA(4-) + ATP + bicarbonate in the intracellular. Acetyl-CoA:carbon-dioxide ligase (ADP-forming) (EC 6.4.1.2), encoded by DCF50_p2715 or DCF50_p2716 or DCF50_p2717 or DCF50_p2719.
- H(+) + ATP + propionate <=> diphosphate(3-) + propanoyl-AMP(1-) in the intracellular. ATP:propanoate adenylyltransferase (EC 2.8.3.1, 6.2.1.1, 6.2.1.17), encoded by DCF50_p435 or DCF50_p733 or DCF50_p976.
- H(+) + AMP + propionyl-CoA(4-) <=> CoA + propanoyl-AMP(1-) in the intracellular. Propionyladenylate:CoA propionyltransferase (EC 6.2.1.1, 6.2.1.17), encoded by DCF50_p435 or DCF50_p733 or DCF50_p976.
- ATP + propionate <=> propanoyl phosphate + ADP in the intracellular. ATP:propanoate phosphotransferase (EC 2.7.2.1, 2.7.2.15), encoded by DCF50_p2165.
- CoA + propanoyl phosphate <=> propionyl-CoA(4-) + phosphate in the intracellular. propanoyl-CoA:phosphate propanoyltransferase (EC 2.3.1.8, 2.3.1.n10), encoded by DCF50_p1471.
- formate + propionyl-CoA(4-) <=> CoA + 2-oxobutanoate in the intracellular. propanoyl-CoA:formate C-propanoyltransferase (EC 2.3.1.54), encoded by DCF50_p2284.
- ADP + phosphate + succinyl-CoA(5-) <=> CoA + succinate(2-) + ATP in the intracellular. Succinate:CoA ligase (ADP-forming) (EC 6.2.1.4, 6.2.1.5), encoded by DCF50_p393 or DCF50_p395.
- H(+) + CoA + succinate(2-) + GTP <=> GDP(2-) + phosphate + succinyl-CoA(5-) in the intracellular. Succinate:CoA ligase (GDP-forming) (EC 6.2.1.4), encoded by DCF50_p393 or DCF50_p395.

Genes: DCF50_p393, DCF50_p395, DCF50_p2715, DCF50_p2716, DCF50_p2717, DCF50_p2719, DCF50_p1471, DCF50_p2284, DCF50_p435, DCF50_p733, DCF50_p976, DCF50_p2165

Subsystem: Propanoate metabolism